Pathway: Metabolic pathways - Utexia brackfieldae (part 4 of 4)
KEGG pathway ubr01100
Organism: Utexia brackfieldae (Prokaryotes > Bacteria > other Gammaproteobacteria > Utexia)
Derived from the reference map by orthology, which does not show that the pathway is active here.
Only part of this genome's gene assignments is listed here.

Further reactions
  D-Fructose 1-phosphate <=> D-Fructose 1,6-bisphosphate. ATP + D-Fructose 1-phosphate <=> ADP + D-Fructose 1,6-bisphosphate (R13203, EC 2.7.1.56). Catalysed by 1-phosphofructokinase: fruK (RHO15_04865).
  D-Mannose <=> D-Mannose 6-phosphate. Protein N(pi)-phospho-L-histidine + D-Mannose <=> Protein histidine + D-Mannose 6-phosphate (R02630, EC 2.7.1.191). Catalysed by mannose PTS system EIIC component: RHO15_07975.
  alpha-D-Glucose 6-phosphate <=> alpha-D-Glucose. Protein N(pi)-phospho-L-histidine + D-Glucose <=> Protein histidine + alpha-D-Glucose 6-phosphate (R02738, EC 2.7.1.199). Catalysed by sugar PTS system EIIA component: crr (RHO15_00960); maltose/glucose PTS system EIICB component: malX (RHO15_06610).
  CTP <=> CMP. CTP + H2O <=> CMP + Diphosphate (R00515, EC 3.6.1.9). Catalysed by nucleoside triphosphate diphosphatase: mazG.
  CMP <=> Cytosine. CMP + H2O <=> Cytosine + D-Ribose 5-phosphate (R00510, EC 3.2.2.10). Catalysed by pyrimidine/purine-5'-nucleotide nucleosidase: ppnN.
  CDP <=> CMP. ATP + CMP <=> ADP + CDP (R00512, EC 2.7.4.25). Catalysed by CMP/dCMP kinase: cmk (RHO15_08790).
  dCTP <=> dUTP. dCTP + H2O <=> dUTP + Ammonia (R02325, EC 3.5.4.13). Catalysed by dCTP deaminase: dcd (RHO15_10640).
  dUDP <=> dUMP. ATP + dUMP <=> ADP + dUDP (R02098, EC 2.7.4.9). Catalysed by dTMP kinase: tmk.
  dUTP <=> UTP. UTP + Formate <=> dUTP + CO2 + H2O (R11635, EC 1.1.98.6). Catalysed by ribonucleoside-triphosphate reductase (formate): nrdD.
  CTP <=> dCTP. CTP + Formate <=> dCTP + CO2 + H2O (R11636, EC 1.1.98.6). Catalysed by ribonucleoside-triphosphate reductase (formate): nrdD.
  L-Serine <=> 5,10-Methylenetetrahydromethanopterin. L-Serine + 5,6,7,8-Tetrahydromethanopterin <=> 5,10-Methylenetetrahydromethanopterin + Glycine + H2O (R09099, EC 2.1.2.1). Catalysed by glycine hydroxymethyltransferase: glyA.
  D-Glycerate <=> 2-Hydroxy-3-oxopropanoate. D-Glycerate + NAD+ <=> 2-Hydroxy-3-oxopropanoate + NADH + H+ (R01745, EC 1.1.1.60). Catalysed by 2-hydroxy-3-oxopropionate reductase: garR (RHO15_05115).
  D-Glycerate <=> 2-Hydroxy-3-oxopropanoate. D-Glycerate + NADP+ <=> 2-Hydroxy-3-oxopropanoate + NADPH + H+ (R01747, EC 1.1.1.60). Catalysed by 2-hydroxy-3-oxopropionate reductase: garR.
  Chitobiose <=> N-Acetyl-D-glucosamine. Chitobiose + H2O <=> 2 N-Acetyl-D-glucosamine (R00022, EC 3.2.1.52). Catalysed by beta-N-acetylhexosaminidase: nagZ (RHO15_08090).
  Uroporphyrinogen I <=> Coproporphyrinogen I. Uroporphyrinogen I <=> Coproporphyrinogen I + 4 CO2 (R04972, EC 4.1.1.37). Catalysed by uroporphyrinogen decarboxylase: hemE.
  Hydroxyproline <=> L-1-Pyrroline-3-hydroxy-5-carboxylate. Hydroxyproline + NAD+ <=> L-1-Pyrroline-3-hydroxy-5-carboxylate + NADH + H+ (R03291, EC 1.5.1.2). Catalysed by pyrroline-5-carboxylate reductase: proC.
  Hydroxyproline <=> L-1-Pyrroline-3-hydroxy-5-carboxylate. Hydroxyproline + NADP+ <=> L-1-Pyrroline-3-hydroxy-5-carboxylate + NADPH + H+ (R03293, EC 1.5.1.2). Catalysed by pyrroline-5-carboxylate reductase: proC.
  alpha-D-Ribose 1-phosphate <=> D-Ribose 5-phosphate (R01057, EC 5.4.2.2). Catalysed by phosphoglucomutase: pgm.
  UMP <=> UTP. UTP + H2O <=> UMP + Diphosphate (R00662, EC 3.6.1.9). Catalysed by nucleoside triphosphate diphosphatase: mazG.
  UMP <=> Uracil. UMP + Diphosphate <=> Uracil + 5-Phospho-alpha-D-ribose 1-diphosphate (R00966, EC 2.4.2.9). Catalysed by uracil phosphoribosyltransferase: upp (RHO15_01205).
  UMP <=> Uracil. UMP + H2O <=> Uracil + D-Ribose 5-phosphate (R12955, EC 3.2.2.10). Catalysed by pyrimidine/purine-5'-nucleotide nucleosidase: ppnN.
  Riboflavin <=> FMN. FMN + H2O <=> Riboflavin + Orthophosphate (R00548, EC 3.1.3.102). Catalysed by FMN hydrolase / 5-amino-6-(5-phospho-D-ribitylamino)uracil phosphatase: yigB.
  Thiamin diphosphate <=> Thiamin monophosphate. Thiamin diphosphate + H2O <=> Thiamin monophosphate + Orthophosphate (R00615, EC 3.6.1.-). Catalysed by ribosome biogenesis GTPase / thiamine phosphate phosphatase: rsgA.
  Thiamin diphosphate <=> Thiamin triphosphate. Thiamin diphosphate + ADP <=> Thiamin triphosphate + AMP (R11319, EC 2.7.4.3). Catalysed by adenylate kinase: adk.
  Inositol 1-phosphate <=> myo-Inositol. Inositol 1-phosphate + H2O <=> myo-Inositol + Orthophosphate (R01185, EC 3.1.3.25). Catalysed by myo-inositol-1(or 4)-monophosphatase: suhB.
  2-Polyprenyl-6-methoxy-1,4-benzoquinone <=> 2-Polyprenyl-3-methyl-6-methoxy-1,4-benzoquinone. 2-Polyprenyl-6-methoxy-1,4-benzoquinone + S-Adenosyl-L-methionine <=> 2-Polyprenyl-3-methyl-6-methoxy-1,4-benzoquinone + S-Adenosyl-L-homocysteine (R08774). Catalysed by demethylmenaquinone methyltransferase / 2-methoxy-6-polyprenyl-1,4-benzoquinol methylase: ubiE.
  Links Ubiquinol and Ubiquinone. 2 Ubiquinol + Oxygen + 4 H+ <=> 2 Ubiquinone + 2 H2O + 4 H+ (R11325, EC 7.1.1.7). Catalysed by cytochrome bd ubiquinol oxidase subunit II: cydB (RHO15_09075).
  meso-2,6-Diaminoheptanedioate <=> UDP-N-acetylmuramoyl-L-alanyl-gamma-D-glutamyl-meso-2,6-diaminopimelate. ATP + UDP-N-acetylmuramoyl-L-alanyl-D-glutamate + meso-2,6-Diaminoheptanedioate <=> ADP + Orthophosphate + UDP-N-acetylmuramoyl-L-alanyl-gamma-D-glutamyl-meso-2,6-diaminopimelate (R02788, EC 6.3.2.13). Catalysed by UDP-N-acetylmuramoyl-L-alanyl-D-glutamate--2,6-diaminopimelate ligase: murE (RHO15_04160).
  UDP-N-acetylmuramoyl-L-alanyl-gamma-D-glutamyl-meso-2,6-diaminopimelate <=> UDP-N-acetylmuramoyl-L-alanyl-D-glutamyl-6-carboxy-L-lysyl-D-alanyl-D-alanine. ATP + UDP-N-acetylmuramoyl-L-alanyl-gamma-D-glutamyl-meso-2,6-diaminopimelate + D-Alanyl-D-alanine <=> ADP + Orthophosphate + UDP-N-acetylmuramoyl-L-alanyl-D-glutamyl-6-carboxy-L-lysyl-D-alanyl-D-alanine (R04617, EC 6.3.2.10). Catalysed by UDP-N-acetylmuramoyl-tripeptide--D-alanyl-D-alanine ligase: murF (RHO15_04165).
  UDP-N-acetylmuramoyl-L-alanyl-D-glutamyl-6-carboxy-L-lysyl-D-alanyl-D-alanine <=> Undecaprenyl-diphospho-N-acetylmuramoyl-L-alanyl-D-glutamyl-meso-2,6-diaminopimeloyl-D-alanyl-D-alanine. UDP-N-acetylmuramoyl-L-alanyl-D-glutamyl-6-carboxy-L-lysyl-D-alanyl-D-alanine + di-trans,poly-cis-Undecaprenyl phosphate <=> UMP + Undecaprenyl-diphospho-N-acetylmuramoyl-L-alanyl-D-glutamyl-meso-2,6-diaminopimeloyl-D-alanyl-D-alanine (R05630, EC 2.7.8.13). Catalysed by phospho-N-acetylmuramoyl-pentapeptide-transferase: mraY (RHO15_04170).
  Undecaprenyl-diphospho-N-acetylmuramoyl-L-alanyl-D-glutamyl-meso-2,6-diaminopimeloyl-D-alanyl-D-alanine <=> Undecaprenyl-diphospho-N-acetylmuramoyl-(N-acetylglucosamine)-L-alanyl-D-glutamyl-meso-2,6-diaminopimeloyl-D-alanyl-D-alanine. Undecaprenyl-diphospho-N-acetylmuramoyl-L-alanyl-D-glutamyl-meso-2,6-diaminopimeloyl-D-alanyl-D-alanine + UDP-N-acetyl-alpha-D-glucosamine <=> Undecaprenyl-diphospho-N-acetylmuramoyl-(N-acetylglucosamine)-L-alanyl-D-glutamyl-meso-2,6-diaminopimeloyl-D-alanyl-D-alanine + UDP (R05032, EC 2.4.1.227). Catalysed by UDP-N-acetylglucosamine--N-acetylmuramyl-(pentapeptide) pyrophosphoryl-undecaprenol N-acetylglucosamine transferase: murG (RHO15_04185).
  UDP-glucose <=> D-Glucose 1-phosphate. UDP-glucose + H2O <=> UMP + D-Glucose 1-phosphate (R00287, EC 3.6.1.9). Catalysed by nucleoside triphosphate diphosphatase: mazG.
  Sucrose <=> D-Glucose + D-Fructose. Sucrose + H2O <=> D-Fructose + D-Glucose (R00801, EC 3.2.1.26). Catalysed by beta-fructofuranosidase: RHO15_08555.
  5-Dehydro-4-deoxy-D-glucarate <=> 2-Hydroxy-3-oxopropanoate. 5-Dehydro-4-deoxy-D-glucarate <=> Pyruvate + 2-Hydroxy-3-oxopropanoate (R02754, EC 4.1.2.20). Catalysed by 2-dehydro-3-deoxyglucarate aldolase: garL.
  O-Succinyl-L-homoserine <=> 2-Oxobutanoate. O-Succinyl-L-homoserine + H2O <=> 2-Oxobutanoate + Succinate + Ammonia (R00999, EC 2.5.1.48). Catalysed by cystathionine gamma-synthase: metB.
  O-Succinyl-L-homoserine <=> L-Homocysteine. O-Succinyl-L-homoserine + Hydrogen sulfide <=> L-Homocysteine + Succinate (R01288, EC 2.5.1.48). Catalysed by cystathionine gamma-synthase: metB.
  Nicotinate D-ribonucleotide <=> Nicotinate. Nicotinate D-ribonucleotide + Diphosphate + ADP + Orthophosphate <=> Nicotinate + 5-Phospho-alpha-D-ribose 1-diphosphate + ATP + H2O + H+ (R01724, EC 6.3.4.21). Catalysed by nicotinate phosphoribosyltransferase: pncB (RHO15_10410).
  Nicotinate D-ribonucleotide <=> Deamino-NAD+. Deamino-NAD+ + H2O <=> AMP + Nicotinate D-ribonucleotide (R03004, EC 3.6.1.22, 3.6.1.9). Catalysed by NAD+ diphosphatase: nudC (RHO15_00055); nucleoside triphosphate diphosphatase: mazG.
  NAD+ <=> NADP+. ATP + NAD+ <=> ADP + NADP+ (R00104, EC 2.7.1.23). Catalysed by NAD+ kinase: nadK (RHO15_00320).
  NAD+ <=> Nicotinamide. NAD+ + Histone N6-acetyl-L-lysine + H2O <=> Nicotinamide + Histone-L-lysine + O-Acetyl-ADP-ribose + H+ (R10633, EC 2.3.1.286). Catalysed by NAD-dependent protein deacetylase/lipoamidase: cobB (RHO15_01510).
  NAD+ <=> Nicotinamide. NAD+ + Protein N6-acetyl-L-lysine + H2O <=> Nicotinamide + Protein lysine + O-Acetyl-ADP-ribose + H+ (R10634, EC 2.3.1.286). Catalysed by NAD-dependent protein deacetylase/lipoamidase: cobB.
  dGDP <=> dGTP. dGTP + Pyruvate <=> dGDP + Phosphoenolpyruvate (R01858, EC 2.7.1.40). Catalysed by pyruvate kinase: pykF.
  dGDP <=> dGMP. ATP + dGMP <=> ADP + dGDP (R02090, EC 2.7.4.8). Catalysed by guanylate kinase: gmk.
  dCDP <=> dCMP. ATP + dCMP <=> ADP + dCDP (R01665, EC 2.7.4.25). Catalysed by CMP/dCMP kinase: cmk.
  L-Alanine <=> D-Alanine (R00401, EC 5.1.1.1). Catalysed by alanine racemase: alr (RHO15_03770).
  Formate <=> CO2. Formate + NAD+ <=> H+ + CO2 + NADH (R00519, EC 1.17.1.9). Catalysed by formate dehydrogenase major subunit: fdnG (RHO15_10575).
  Indole <=> L-Tryptophan. L-Serine + Indole <=> L-Tryptophan + H2O (R00674, EC 4.2.1.20). Catalysed by tryptophan synthase alpha chain: trpA.
  Pyridoxamine phosphate <=> Pyridoxamine. ATP + Pyridoxamine <=> ADP + Pyridoxamine phosphate (R02493, EC 2.7.1.35). Catalysed by pyridoxine kinase: pdxY.
  O-Phospho-L-serine <=> L-Cysteine. O-Phospho-L-serine + Hydrogen sulfide <=> L-Cysteine + Orthophosphate (R07274, EC 2.5.1.47). Catalysed by cysteine synthase: cysK.
  dTTP <=> dTMP. dTTP + H2O <=> dTMP + Diphosphate (R11323, EC 3.6.1.9). Catalysed by nucleoside triphosphate diphosphatase: mazG.
  dTMP <=> Thymine. dTMP + H2O <=> Thymine + 2-Deoxy-D-ribose 1-phosphate (R12956, EC 3.2.2.10). Catalysed by pyrimidine/purine-5'-nucleotide nucleosidase: ppnN.
  Thymidine <=> dTMP. dTMP + H2O <=> Thymidine + Orthophosphate (R01569, EC 3.1.3.89). Catalysed by 5'-deoxynucleotidase: yfbR.
  Biotin <=> Biotinyl-5'-AMP. ATP + Biotin <=> Diphosphate + Biotinyl-5'-AMP (R01074, EC 6.3.4.15). Catalysed by BirA family transcriptional regulator, biotin operon repressor / biotin---[acetyl-CoA-carboxylase] ligase: birA (RHO15_04115).
  Biotinyl-5'-AMP <=> Holo-[carboxylase]. Biotinyl-5'-AMP + Apo-[carboxylase] <=> AMP + Holo-[carboxylase] (R05145, EC 6.3.4.15). Catalysed by BirA family transcriptional regulator, biotin operon repressor / biotin---[acetyl-CoA-carboxylase] ligase: birA.
  Urea <=> HCO3-. Urea + 2 H2O <=> HCO3- + 2 Ammonia (R13420, EC 3.5.1.5). Catalysed by urease subunit gamma: RHO15_06685.
  HCO3- <=> CO2. HCO3- + H+ <=> CO2 + H2O (R10092, EC 4.2.1.1). Catalysed by carbonic anhydrase: can (RHO15_09300).
  Tetrahydrobiopterin <=> 7,8-Dihydrobiopterin. Tetrahydrobiopterin + NADP+ <=> 7,8-Dihydrobiopterin + NADPH + H+ (R11765, EC 1.5.1.3). Catalysed by dihydrofolate reductase: folA.
  Trimethylamine <=> Trimethylamine N-oxide. Trimethylamine + 2 Ferricytochrome c + H2O <=> Trimethylamine N-oxide + 2 Ferrocytochrome c + 2 H+ (R02560, EC 1.7.2.3). Catalysed by trimethylamine-N-oxide reductase (cytochrome c): RHO15_07655.
  Molybdoenzyme molybdenum cofactor <=> Guanylyl molybdenum cofactor. Molybdoenzyme molybdenum cofactor + GTP <=> Guanylyl molybdenum cofactor + Diphosphate (R11581, EC 2.7.7.77). Catalysed by molybdenum cofactor guanylyltransferase: mobA (RHO15_01235).
  Propanoate <=> Propanoyl phosphate. ATP + Propanoate <=> ADP + Propanoyl phosphate (R01353, EC 2.7.2.1). Catalysed by acetate kinase: RHO15_07410.
  D-Tagatose 6-phosphate <=> D-Tagatose 1,6-bisphosphate. D-Tagatose 6-phosphate + ATP <=> D-Tagatose 1,6-bisphosphate + ADP (R03236, EC 2.7.1.11). Catalysed by 6-phosphofructokinase 1: pfkA.
  D-Tagatose 1,6-bisphosphate <=> D-Glyceraldehyde 3-phosphate. D-Tagatose 1,6-bisphosphate <=> Glycerone phosphate + D-Glyceraldehyde 3-phosphate (R01069, EC 4.1.2.40). Catalysed by tagatose 1,6-diphosphate aldolase: RHO15_00045; D-tagatose-1,6-bisphosphate aldolase subunit GatZ/KbaZ: gatZ (RHO15_00845).
  D-Tagatose 6-phosphate <=> D-Tagatose 1,6-bisphosphate. CTP + D-Tagatose 6-phosphate <=> CDP + D-Tagatose 1,6-bisphosphate (R03237, EC 2.7.1.11). Catalysed by 6-phosphofructokinase 1: pfkA.
  D-Tagatose 6-phosphate <=> D-Tagatose 1,6-bisphosphate. UTP + D-Tagatose 6-phosphate <=> UDP + D-Tagatose 1,6-bisphosphate (R03238, EC 2.7.1.11). Catalysed by 6-phosphofructokinase 1: pfkA.
  D-Tagatose 6-phosphate <=> D-Tagatose 1,6-bisphosphate. ITP + D-Tagatose 6-phosphate <=> IDP + D-Tagatose 1,6-bisphosphate (R03239, EC 2.7.1.11). Catalysed by 6-phosphofructokinase 1: pfkA.
  myo-Inositol 4-phosphate <=> myo-Inositol. myo-Inositol 4-phosphate + H2O <=> myo-Inositol + Orthophosphate (R01186, EC 3.1.3.25). Catalysed by myo-inositol-1(or 4)-monophosphatase: suhB.
  Glycerone <=> Glycerone phosphate. Phosphoenolpyruvate + Glycerone <=> Pyruvate + Glycerone phosphate (R01012, EC 2.7.1.121). Catalysed by phosphoenolpyruvate---glycerone phosphotransferase subunit DhaK: RHO15_07350; phosphoenolpyruvate---glycerone phosphotransferase subunit DhaL: RHO15_07345.
  Agmatine <=> N-Carbamoylputrescine. Agmatine + H2O <=> N-Carbamoylputrescine + Ammonia (R01416, EC 3.5.3.12). Catalysed by agmatine deiminase: aguA (RHO15_08410).
  N-Carbamoylputrescine <=> Putrescine. N-Carbamoylputrescine + H2O <=> Putrescine + CO2 + Ammonia (R01152, EC 3.5.1.53). Catalysed by N-carbamoylputrescine amidase: aguB (RHO15_08415).
  3,4-Dihydroxymandelaldehyde <=> 3,4-Dihydroxyphenylethyleneglycol. 3,4-Dihydroxyphenylethyleneglycol + NAD+ <=> 3,4-Dihydroxymandelaldehyde + NADH + H+ (R04880, EC 1.1.1.1). Catalysed by acetaldehyde dehydrogenase / alcohol dehydrogenase: adhE.
  Galactitol <=> Galactitol 1-phosphate. Galactitol + Protein N(pi)-phospho-L-histidine <=> Galactitol 1-phosphate + Protein histidine (R05570, EC 2.7.1.200). Catalysed by galactitol PTS system EIIA component: RHO15_07375; galactitol PTS system EIIC component: RHO15_00860.
  Raffinose <=> Melibiose. Raffinose + H2O <=> Melibiose + D-Fructose (R02410, EC 3.2.1.26). Catalysed by beta-fructofuranosidase: RHO15_08555.
  Stachyose <=> D-Gal alpha 1->6D-Gal alpha 1->6D-Glucose. Stachyose + H2O <=> D-Gal alpha 1->6D-Gal alpha 1->6D-Glucose + D-Fructose (R03635, EC 3.2.1.26). Catalysed by beta-fructofuranosidase: RHO15_08555.
  sn-Glycerol 3-phosphate <=> Glycerone phosphate. sn-Glycerol 3-phosphate + NAD+ <=> Glycerone phosphate + NADH + H+ (R00842, EC 1.1.1.94). Catalysed by glycerol-3-phosphate dehydrogenase (NAD(P)+): gpsA (RHO15_02195).
  sn-Glycerol 3-phosphate <=> Glycerone phosphate. sn-Glycerol 3-phosphate + NADP+ <=> Glycerone phosphate + NADPH + H+ (R00844, EC 1.1.1.94). Catalysed by glycerol-3-phosphate dehydrogenase (NAD(P)+): gpsA.
  sn-Glycerol 3-phosphate <=> 1-Acyl-sn-glycerol 3-phosphate. Acyl phosphate + sn-Glycerol 3-phosphate <=> 1-Acyl-sn-glycerol 3-phosphate + Orthophosphate (R12241, EC 2.3.1.275). Catalysed by acyl phosphate:glycerol-3-phosphate acyltransferase: plsY (RHO15_08735).
  1-Organyl-2-lyso-sn-glycero-3-phosphocholine <=> 1-Radyl-2-acyl-sn-glycero-3-phosphocholine. 1-Radyl-2-acyl-sn-glycero-3-phosphocholine + H2O <=> 1-Organyl-2-lyso-sn-glycero-3-phosphocholine + Carboxylate (R07387, EC 3.1.1.4). Catalysed by phospholipase A1/A2: pldA.
  N-Acetyl-D-glucosamine 6-phosphate <=> D-Glucosamine 6-phosphate. N-Acetyl-D-glucosamine 6-phosphate + H2O <=> D-Glucosamine 6-phosphate + Acetate (R02059, EC 3.5.1.25). Catalysed by N-acetylglucosamine-6-phosphate deacetylase: nagA (RHO15_00735).
  N-Acetyl-D-glucosamine 6-phosphate <=> N-Acetylmuramic acid 6-phosphate. (R)-Lactate + N-Acetyl-D-glucosamine 6-phosphate <=> N-Acetylmuramic acid 6-phosphate + H2O (R08555, EC 4.2.1.126). Catalysed by N-acetylmuramic acid 6-phosphate etherase: murQ (RHO15_02560).
  Ethylene glycol <=> Glycolaldehyde. Ethylene glycol + NAD+ <=> Glycolaldehyde + NADH + H+ (R01781, EC 1.1.1.77). Catalysed by lactaldehyde reductase: fucO (RHO15_01265).
  CDP-diacylglycerol <=> Phosphatidylglycerophosphate. CDP-diacylglycerol + sn-Glycerol 3-phosphate <=> CMP + Phosphatidylglycerophosphate (R01801, EC 2.7.8.5). Catalysed by CDP-diacylglycerol---glycerol-3-phosphate 3-phosphatidyltransferase: pgsA (RHO15_06935).
  Cardiolipin <=> Phosphatidylglycerol. 2 Phosphatidylglycerol <=> Cardiolipin + Glycerol (R07390, EC 2.7.8.-). Catalysed by cardiolipin synthase A/B: cls (RHO15_09115).
  D-Glucose 6-phosphate <=> D-Fructose 6-phosphate (R00771, EC 5.3.1.9). Catalysed by glucose-6-phosphate isomerase: pgi.
  Cys-Gly <=> Glycine + L-Cysteine. Cys-Gly + H2O <=> L-Cysteine + Glycine (R00899, EC 3.4.11.2, 3.4.11.23). Catalysed by aminopeptidase N: pepN (RHO15_10405); PepB aminopeptidase: pepB (RHO15_00790).
  R-S-Cysteinylglycine <=> S-Substituted L-cysteine. R-S-Cysteinylglycine + H2O <=> S-Substituted L-cysteine + Glycine (R04951, EC 3.4.11.2, 3.4.11.23). Catalysed by aminopeptidase N: pepN; PepB aminopeptidase: pepB.
  Glutathione disulfide <=> Glutathione. 2 Glutathione + NADP+ <=> Glutathione disulfide + NADPH + H+ (R00115, EC 1.8.1.7). Catalysed by glutathione reductase (NADPH): gorA (RHO15_09920).
  L-Asparagine <=> L-Aspartate. ATP + L-Aspartate + Ammonia <=> AMP + Diphosphate + L-Asparagine (R00483, EC 6.3.1.1). Catalysed by aspartate--ammonia ligase: asnA (RHO15_04990).
  L-Asparagine <=> L-Aspartate. ATP + L-Aspartate + L-Glutamine + H2O <=> AMP + Diphosphate + L-Asparagine + L-Glutamate (R00578, EC 6.3.5.4). Catalysed by asparagine synthase (glutamine-hydrolysing): asnB (RHO15_02335).
  ITP <=> IMP. ITP + H2O <=> IMP + Diphosphate (R00720, EC 3.6.1.66, 3.6.1.8). Catalysed by nucleoside triphosphate diphosphatase: mazG.
  ITP <=> IDP. ATP + IDP <=> ADP + ITP (R00722, EC 2.7.4.6). Catalysed by nucleoside-diphosphate kinase: ndk.
  Ethanol <=> Acetaldehyde. Ethanol + NAD+ <=> Acetaldehyde + NADH + H+ (R00754, EC 1.1.1.1). Catalysed by acetaldehyde dehydrogenase / alcohol dehydrogenase: adhE.
  D-Ribose <=> D-Ribose 5-phosphate. ATP + D-Ribose <=> ADP + D-Ribose 5-phosphate (R01051, EC 2.7.1.15). Catalysed by ribokinase: rbsK (RHO15_04415).
  ADP-ribose <=> D-Ribose 5-phosphate. ADP-ribose + H2O <=> AMP + D-Ribose 5-phosphate (R01054, EC 3.6.1.13, 3.6.1.-). Catalysed by ADP-ribose diphosphatase: nudF (RHO15_09130).
  Butanal <=> Butanoyl-CoA. Butanal + CoA + NAD+ <=> Butanoyl-CoA + NADH + H+ (R01172, EC 1.2.1.10). Catalysed by acetaldehyde dehydrogenase / alcohol dehydrogenase: adhE.
  Acyl-[acyl-carrier protein] <=> trans-2,3-Dehydroacyl-[acyl-carrier protein]. Acyl-[acyl-carrier protein] + NADP+ <=> trans-2,3-Dehydroacyl-[acyl-carrier protein] + NADPH + H+ (R01404, EC 1.3.1.10). Catalysed by enoyl-[acyl-carrier protein] reductase I: fabI.
  Cob(I)alamin <=> Cobamide coenzyme. ATP + Cob(I)alamin <=> Triphosphate + Cobamide coenzyme (R01492, EC 2.5.1.17). Catalysed by cob(I)alamin adenosyltransferase: cobO.
  Deoxycytidine <=> dCMP. dCMP + H2O <=> Deoxycytidine + Orthophosphate (R01664, EC 3.1.3.89). Catalysed by 5'-deoxynucleotidase: yfbR.
  (R)-S-Lactoylglutathione <=> (R)-Lactate. (R)-S-Lactoylglutathione + H2O <=> Glutathione + (R)-Lactate (R01736, EC 3.1.2.6). Catalysed by hydroxyacylglutathione hydrolase: gloB (RHO15_08830).
  2-Keto-D-gluconic acid <=> D-Gluconic acid. D-Gluconic acid + NADP+ <=> 2-Keto-D-gluconic acid + NADPH + H+ (R01739, EC 1.1.1.215). Catalysed by glyoxylate/hydroxypyruvate/2-ketogluconate reductase: RHO15_00940.
  O-Acetyl-L-homoserine <=> L-Homoserine. Acetyl-CoA + L-Homoserine <=> CoA + O-Acetyl-L-homoserine (R01776, EC 2.3.1.31). Catalysed by homoserine O-succinyltransferase/O-acetyltransferase: metA.
  Glutathionylspermidine <=> Spermidine + Glutathione. ATP + Glutathione + Spermidine <=> ADP + Orthophosphate + Glutathionylspermidine (R01917, EC 6.3.1.8). Catalysed by glutathionylspermidine amidase/synthetase: gss (RHO15_01505).
  Glutathionylspermidine <=> Spermidine + Glutathione. Glutathionylspermidine + H2O <=> Glutathione + Spermidine (R01918, EC 3.5.1.78). Catalysed by glutathionylspermidine amidase/synthetase: gss.
  O-Acetyl-L-homoserine <=> L-Homocysteine. O-Acetyl-L-homoserine + Thiosulfate + Thioredoxin + H+ <=> L-Homocysteine + Sulfite + Thioredoxin disulfide + Acetate (R02026). Catalysed by cystathionine gamma-synthase: metB.
  Mannitol <=> D-Mannitol 1-phosphate. D-Mannitol 1-phosphate + H2O <=> Mannitol + Orthophosphate (R02167, EC 3.1.3.22). Catalysed by mannitol-1-/sugar-/sorbitol-6-/2-deoxyglucose-6-phosphatase: hxpB (RHO15_03820).
  Propane-1,2-diol <=> (S)-Lactaldehyde. Propane-1,2-diol + NAD+ <=> (S)-Lactaldehyde + NADH + H+ (R02257, EC 1.1.1.77). Catalysed by lactaldehyde reductase: fucO.
  Arachidonate <=> Phosphatidylcholine. Phosphatidylcholine + H2O <=> 1-Acyl-sn-glycero-3-phosphocholine + Arachidonate (R01317, EC 3.1.1.4). Catalysed by phospholipase A1/A2: pldA.
  Nicotinamide D-ribonucleotide <=> NAD+. NAD+ + H2O <=> AMP + Nicotinamide D-ribonucleotide (R00103, EC 3.6.1.22, 3.6.1.9). Catalysed by NAD+ diphosphatase: nudC; nucleoside triphosphate diphosphatase: mazG.
  Nicotinamide D-ribonucleotide <=> NAD+. ATP + Nicotinamide D-ribonucleotide <=> Diphosphate + NAD+ (R00137, EC 2.7.7.1, 2.7.7.18). Catalysed by nicotinate-nucleotide adenylyltransferase: nadD; HTH-type transcriptional regulator, transcriptional repressor of NAD biosynthesis genes: nadR.
  Nicotinamide-beta-riboside <=> Nicotinamide D-ribonucleotide. ATP + Nicotinamide-beta-riboside <=> ADP + Nicotinamide D-ribonucleotide (R02324, EC 2.7.1.22). Catalysed by HTH-type transcriptional regulator, transcriptional repressor of NAD biosynthesis genes: nadR.
  Deoxyuridine <=> dUMP. dUMP + H2O <=> Deoxyuridine + Orthophosphate (R02102, EC 3.1.3.89). Catalysed by 5'-deoxynucleotidase: yfbR.
  (R)-S-Lactoylglutathione <=> Methylglyoxal. (R)-S-Lactoylglutathione <=> Glutathione + Methylglyoxal (R02530, EC 4.4.1.5). Catalysed by lactoylglutathione lyase: gloA (RHO15_08440).
  beta-D-Fructose 6-phosphate <=> alpha-D-Glucose 6-phosphate. alpha-D-Glucose 6-phosphate <=> beta-D-Fructose 6-phosphate (R02740, EC 5.3.1.9). Catalysed by glucose-6-phosphate isomerase: pgi.
  2-Deoxy-D-ribose 5-phosphate <=> D-Glyceraldehyde 3-phosphate. 2-Deoxy-D-ribose 5-phosphate <=> D-Glyceraldehyde 3-phosphate + Acetaldehyde (R01066, EC 4.1.2.4). Catalysed by deoxyribose-phosphate aldolase: deoC (RHO15_01075).
  2-Deoxy-D-ribose 5-phosphate <=> Deoxyribose. 2-Deoxy-D-ribose 5-phosphate + ADP <=> Deoxyribose + ATP (R02750, EC 2.7.1.15). Catalysed by ribokinase: rbsK.
  (3R)-3-Hydroxyacyl-[acyl-carrier protein] <=> trans-2,3-Dehydroacyl-[acyl-carrier protein]. (3R)-3-Hydroxyacyl-[acyl-carrier protein] <=> trans-2,3-Dehydroacyl-[acyl-carrier protein] + H2O (R10208, EC 4.2.1.59). Catalysed by 3-hydroxyacyl-[acyl-carrier protein] dehydratase / trans-2-decenoyl-[acyl-carrier protein] isomerase: fabA; 3-hydroxyacyl-[acyl-carrier-protein] dehydratase: fabZ.
  UDP-N-acetylmuramoyl-L-alanine <=> UDP-N-acetylmuramoyl-L-alanyl-D-glutamate. ATP + UDP-N-acetylmuramoyl-L-alanine + D-Glutamate <=> ADP + Orthophosphate + UDP-N-acetylmuramoyl-L-alanyl-D-glutamate (R02783, EC 6.3.2.9). Catalysed by UDP-N-acetylmuramoylalanine--D-glutamate ligase: murD (RHO15_04175).
  UDP-N-acetylmuramoyl-L-alanyl-gamma-D-glutamyl-L-lysine <=> UDPMurNAc(oyl-L-Ala-D-gamma-Glu-L-Lys-D-Ala-D-Ala). ATP + UDP-N-acetylmuramoyl-L-alanyl-gamma-D-glutamyl-L-lysine + D-Alanyl-D-alanine <=> ADP + Orthophosphate + UDPMurNAc(oyl-L-Ala-D-gamma-Glu-L-Lys-D-Ala-D-Ala) (R04573, EC 6.3.2.10). Catalysed by UDP-N-acetylmuramoyl-tripeptide--D-alanyl-D-alanine ligase: murF.
  UDPMurNAc(oyl-L-Ala-D-gamma-Glu-L-Lys-D-Ala-D-Ala) <=> MurAc(oyl-L-Ala-D-gamma-Glu-L-Lys-D-Ala-D-Ala)-diphospho-undecaprenol. UDPMurNAc(oyl-L-Ala-D-gamma-Glu-L-Lys-D-Ala-D-Ala) + di-trans,poly-cis-Undecaprenyl phosphate <=> UMP + MurAc(oyl-L-Ala-D-gamma-Glu-L-Lys-D-Ala-D-Ala)-diphospho-undecaprenol (R05629, EC 2.7.8.13). Catalysed by phospho-N-acetylmuramoyl-pentapeptide-transferase: mraY.
  MurAc(oyl-L-Ala-D-gamma-Glu-L-Lys-D-Ala-D-Ala)-diphospho-undecaprenol <=> Undecaprenyl-diphospho-N-acetylmuramoyl-(N-acetylglucosamine)-L-alanyl-gamma-D-glutamyl-L-lysyl-D-alanyl-D-alanine. MurAc(oyl-L-Ala-D-gamma-Glu-L-Lys-D-Ala-D-Ala)-diphospho-undecaprenol + UDP-N-acetyl-alpha-D-glucosamine <=> Undecaprenyl-diphospho-N-acetylmuramoyl-(N-acetylglucosamine)-L-alanyl-gamma-D-glutamyl-L-lysyl-D-alanyl-D-alanine + UDP (R05662, EC 2.4.1.227). Catalysed by UDP-N-acetylglucosamine--N-acetylmuramyl-(pentapeptide) pyrophosphoryl-undecaprenol N-acetylglucosamine transferase: murG.
  Pantetheine <=> Pantetheine 4'-phosphate. ATP + Pantetheine <=> ADP + Pantetheine 4'-phosphate (R02971, EC 2.7.1.33). Catalysed by type I pantothenate kinase: coaA.
  UDP-N-acetylmuramoyl-L-alanine <=> UDP-N-acetylmuramate. ATP + UDP-N-acetylmuramate + L-Alanine <=> ADP + Orthophosphate + UDP-N-acetylmuramoyl-L-alanine (R03193, EC 6.3.2.8). Catalysed by UDP-N-acetylmuramate--alanine ligase: murC (RHO15_04190).
  O-Acetyl-L-homoserine <=> L-Cystathionine. O-Acetyl-L-homoserine + L-Cysteine <=> L-Cystathionine + Acetate (R03217, EC 2.5.1.48). Catalysed by cystathionine gamma-synthase: metB.
  Carbamate <=> Carbamoyl phosphate. ATP + Carbamate <=> ADP + Carbamoyl phosphate (R01395, EC 6.3.5.5). Catalysed by carbamoyl-phosphate synthase large subunit: carB; carbamoyl-phosphate synthase small subunit: carA.
  Selenophosphoric acid <=> L-Selenocysteinyl-tRNA(Sec). L-Seryl-tRNA(Sec) + Selenophosphoric acid <=> L-Selenocysteinyl-tRNA(Sec) + Orthophosphate (R08219, EC 2.9.1.1). Catalysed by L-seryl-tRNA(Ser) seleniumtransferase: RHO15_03655.
  Linoleate <=> Phosphatidylcholine. Phosphatidylcholine + H2O <=> 1-Acyl-sn-glycero-3-phosphocholine + Linoleate (R07064, EC 3.1.1.4). Catalysed by phospholipase A1/A2: pldA.
  Glutaminyl-tRNA <=> L-Glutamine. ATP + L-Glutamine + tRNA(Gln) <=> AMP + Diphosphate + Glutaminyl-tRNA (R03652, EC 6.1.1.18). Catalysed by glutaminyl-tRNA synthetase: glnS (RHO15_10675).
  L-Selenocysteine <=> L-Selenocystathionine. O-Phosphorylhomoserine + L-Selenocysteine <=> L-Selenocystathionine + Orthophosphate (R04944, EC 2.5.1.48). Catalysed by cystathionine gamma-synthase: metB.
  L-Selenocystathionine <=> Selenohomocysteine. L-Selenocystathionine + H2O <=> Selenohomocysteine + Ammonia + Pyruvate (R04941, EC 4.4.1.13). Catalysed by cysteine-S-conjugate beta-lyase: metC.
  Selenohomocysteine <=> L-Selenomethionine. Selenohomocysteine + 5-Methyltetrahydropteroyltri-L-glutamate <=> L-Selenomethionine + Tetrahydropteroyltri-L-glutamate (R09365, EC 2.1.1.13, 2.1.1.14). Catalysed by 5-methyltetrahydrofolate--homocysteine methyltransferase: metH; 5-methyltetrahydropteroyltriglutamate--homocysteine methyltransferase: metE.
  L-Selenomethionine <=> Selenomethionyl-tRNA(Met). ATP + L-Selenomethionine + tRNA(Met) <=> AMP + Diphosphate + Selenomethionyl-tRNA(Met) (R04773, EC 6.1.1.10). Catalysed by methionyl-tRNA synthetase: metG (RHO15_10660).
  L-Selenocysteine <=> L-Selenocystathionine. O-Succinyl-L-homoserine + L-Selenocysteine <=> L-Selenocystathionine + Succinate (R04946, EC 2.5.1.48). Catalysed by cystathionine gamma-synthase: metB.
  trans-3-Chloroallyl aldehyde <=> trans-3-Chloro-2-propene-1-ol. trans-3-Chloro-2-propene-1-ol + NAD+ <=> trans-3-Chloroallyl aldehyde + NADH + H+ (R05233, EC 1.1.1.1). Catalysed by acetaldehyde dehydrogenase / alcohol dehydrogenase: adhE.
  cis-3-Chloroallyl aldehyde <=> cis-3-Chloro-2-propene-1-ol. cis-3-Chloro-2-propene-1-ol + NAD+ <=> cis-3-Chloroallyl aldehyde + NADH + H+ (R05234, EC 1.1.1.1). Catalysed by acetaldehyde dehydrogenase / alcohol dehydrogenase: adhE.
  D-Galactarate <=> 5-Dehydro-4-deoxy-D-glucarate. D-Galactarate <=> 5-Dehydro-4-deoxy-D-glucarate + H2O (R05608, EC 4.2.1.42). Catalysed by galactarate dehydratase: garD (RHO15_05090).
  D-Sorbitol <=> Sorbitol 6-phosphate. Protein N(pi)-phospho-L-histidine + D-Sorbitol <=> Protein histidine + Sorbitol 6-phosphate (R05820, EC 2.7.1.198). Catalysed by glucitol/sorbitol PTS system EIIA component: srlB (RHO15_09935); glucitol/sorbitol PTS system EIIC component: srlA (RHO15_09925).
  1-(1-Alkenyl)-sn-glycero-3-phosphoethanolamine <=> O-1-Alk-1-enyl-2-acyl-sn-glycero-3-phosphoethanolamine. O-1-Alk-1-enyl-2-acyl-sn-glycero-3-phosphoethanolamine + H2O <=> 1-(1-Alkenyl)-sn-glycero-3-phosphoethanolamine + Carboxylate (R07379, EC 3.1.1.4). Catalysed by phospholipase A1/A2: pldA.
  (S)-2-Aminobutanoate <=> gamma-L-Glutamyl-L-2-aminobutyrate. ATP + L-Glutamate + (S)-2-Aminobutanoate <=> ADP + Orthophosphate + gamma-L-Glutamyl-L-2-aminobutyrate (R10993, EC 6.3.2.2). Catalysed by glutamate---cysteine ligase: gshA.
  gamma-L-Glutamyl-L-2-aminobutyrate <=> Ophthalmate. ATP + gamma-L-Glutamyl-L-2-aminobutyrate + Glycine <=> ADP + Orthophosphate + Ophthalmate (R10994, EC 6.3.2.3). Catalysed by glutathione synthase: gshB.
  Acyl-[acyl-carrier protein] <=> Acyl phosphate. Acyl-[acyl-carrier protein] + Orthophosphate <=> Acyl phosphate + Acyl-carrier protein (R12240, EC 2.3.1.274). Catalysed by phosphate acyltransferase: plsX (RHO15_03690).
  Acyl-[acyl-carrier protein] + Malonyl-[acyl-carrier protein] <=> 3-Oxoacyl-[acyl-carrier protein] + CO2 + Acyl-carrier protein (R02768, EC 2.3.1.41). Catalysed by 3-oxoacyl-[acyl-carrier-protein] synthase I: fabB.

Other genes on the map
  atpB (RHO15_00520): F-type H+-transporting ATPase subunit a [K02108]
  atpF (RHO15_00510): F-type H+-transporting ATPase subunit b [K02109]
  atpE (RHO15_00515): F-type H+-transporting ATPase subunit c [K02110]
  atpA (RHO15_00500): F-type H+/Na+-transporting ATPase subunit alpha [K02111; EC 7.1.2.2, 7.2.2.1]
  atpD (RHO15_00490): F-type H+/Na+-transporting ATPase subunit beta [K02112; EC 7.1.2.2, 7.2.2.1]
  atpH (RHO15_00505): F-type H+-transporting ATPase subunit delta [K02113]
  atpG (RHO15_00495): F-type H+-transporting ATPase subunit gamma [K02115]
  rfaF (RHO15_09245): lipopolysaccharide heptosyltransferase II [K02843; EC 2.4.99.24]
  ftsI (RHO15_04155): cell division protein FtsI (penicillin-binding protein 3) [K03587; EC 3.4.16.4]
  mrcB (RHO15_09390): penicillin-binding protein 1B [K05365; EC 2.4.99.28, 3.4.16.4]
  pbpC (RHO15_04665): penicillin-binding protein 1C [K05367; EC 2.4.99.28]
  mrdA (RHO15_02380): penicillin-binding protein 2 [K05515; EC 3.4.16.4]

Modules complete in this genome
  Valine/isoleucine biosynthesis, pyruvate => valine / 2-oxobutanoate => isoleucine (M00019)
  Serine biosynthesis, glycerate-3P => serine (M00020)
  Cysteine biosynthesis, serine => cysteine (M00021)
  Shikimate pathway, phosphoenolpyruvate + erythrose-4P => chorismate (M00022)
  Tryptophan biosynthesis, chorismate => tryptophan (M00023)
  Phenylalanine biosynthesis, chorismate => phenylpyruvate => phenylalanine (M00024)
  Tyrosine biosynthesis, chorismate => HPP => tyrosine (M00025)
  Riboflavin biosynthesis, plants and bacteria, GTP => riboflavin/FMN/FAD (M00125)
  Tetrahydrofolate biosynthesis, GTP => THF (M00126)
  Histidine biosynthesis, PRPP => histidine (M00026)
  Ornithine biosynthesis, glutamate => ornithine (M00028)
  De novo purine biosynthesis, PRPP + glutamine => IMP (M00048)
  Adenine ribonucleotide biosynthesis, IMP => ADP,ATP (M00049)
  Guanine ribonucleotide biosynthesis, IMP => GDP,GTP (M00050)
  Pyrimidine ribonucleotide biosynthesis, UMP => UDP/UTP,CDP/CTP (M00052)
  Deoxyribonucleotide biosynthesis, ADP/GDP/CDP/UDP => dATP/dGTP/dCTP/dUTP (M00053)
  KDO2-lipid A biosynthesis, Raetz pathway, LpxL-LpxM type (M00060)
  ADP-LDmanHep biosynthesis, sedoheptulose-7P => ADP-LDmanHep (M00064)
  C1-unit interconversion, prokaryotes (M00140)
  Citrate cycle, first carbon oxidation, oxaloacetate => 2-oxoglutarate (M00010)
  Glycolysis, core module involving three-carbon compounds (M00002)
  Pentose phosphate pathway (Pentose phosphate cycle) (M00004)
  Pentose phosphate pathway, oxidative phase, glucose-6P => ribulose-5P (M00006)
  Glutathione biosynthesis, glutamate => glutathione (M00118)
  Pentose phosphate pathway, non-oxidative phase, fructose-6P => ribose-5P (M00007)
  Proline biosynthesis, glutamate => proline (M00015)
  Lysine biosynthesis, succinyl-DAP pathway, aspartate => lysine (M00016)
  Methionine biosynthesis, aspartate => homoserine => methionine (M00017)
  Threonine biosynthesis, aspartate => homoserine => threonine (M00018)
  Coenzyme A biosynthesis, pantothenate => CoA (M00120)
  Heme biosynthesis, plants and bacteria, glutamate => heme (M00121)
  Ascorbate degradation, ascorbate => D-xylulose-5P (M00550)
  Dissimilatory nitrate reduction, nitrate => ammonia (M00530)
  Isoleucine biosynthesis, threonine => 2-oxobutanoate => isoleucine (M00570)
  F-type ATPase, prokaryotes and chloroplasts (M00157)
  Phosphate acetyltransferase-acetate kinase pathway, acetyl-CoA => acetate (M00579)
  Leucine biosynthesis, 2-oxoisovalerate => 2-oxoisocaproate (M00432)
  Fatty acid biosynthesis, elongation (M00083)
  Pyruvate oxidation, pyruvate => acetyl-CoA (M00307)
  Phosphatidylethanolamine (PE) biosynthesis, PA => PS => PE (M00093)
  dTDP-L-Rha biosynthesis, Glc-1P => dTDP-L-Rha (M00793)
  Lipoic acid biosynthesis, plants and bacteria, octanoyl-ACP => dihydrolipoyl-E2/H (M00881)
  Pyrimidine deoxyribonucleotide biosynthesis, UDP => dTTP (M00938)
  UDP-GlcNAc biosynthesis, prokaryotes, Fru-6P => UDP-GlcNAc (M00909)
  Pyridoxal phosphate biosynthesis, R5P + glyceraldehyde-3P + glutamine => pyridoxal-P (M00916)
  UDP-MurNAc biosynthesis, Fru-6P => UDP-MurNAc (M00995)
